Path2Models BMID000000141323: D-Alanine metabolism
Organism: Streptococcus pasteurianus (strain ATCC 43144 / JCM 5346 / CDC 1723-81)
3 reactions and 9 genes.
The model assigns no subsystems; reactions are grouped by the KEGG pathway of their KEGG reaction, so a group may be only a fragment of its pathway. Arrows are two-way because the pipeline did not curate directions.

reaction | equation | compartment | EC | gene rule | PMID
MNXR614_i: D-alanine:D-alanine ligase (ADP-forming) | H(+) + D-alanyl-D-alanine + ADP + phosphate ⇌ 2 D-alanine zwitterion + ATP | intracellular | 6.3.2.4 | SGPB_0527 or MetaCyc_GJYA_590_MONOMER | -
MNXR626_i: alanine racemase | D-alanine zwitterion ⇌ L-alanine zwitterion | intracellular | 5.1.1.1 | SGPB_1716 or MetaCyc_GJYA_540_MONOMER or MetaCyc_GJYA_1786_MONOMER | -
MNXR6700_i: D-Alanine:poly(ribitol phosphate) ligase (AMP-forming) | H(+) + diphosphate(3-) + AMP + O-D-alanyl-poly(ribitol phosphate) ⇌ D-alanine zwitterion + poly(ribitol phosphate) + ATP | intracellular | 6.1.1.13 | SGPB_1860 or SGPB_1862 or MetaCyc_GJYA_1932_MONOMER or MetaCyc_GJYA_1934_MONOMER | -

Genes: SGPB_0527, MetaCyc_GJYA_590_MONOMER, SGPB_1716, MetaCyc_GJYA_540_MONOMER, MetaCyc_GJYA_1786_MONOMER, SGPB_1860, SGPB_1862, MetaCyc_GJYA_1932_MONOMER, MetaCyc_GJYA_1934_MONOMER